One subsystem of AGORA2 Staphylococcus aureus subsp aureus 21200, a genome-scale metabolic model of Staphylococcus aureus subsp aureus 21200, version 2.01: 4 reactions and 3 genes.

reaction | equation | compartment | EC | gene rule | PMID
Aminobutyraldehyde Dehydrogenase | 4-Aminobutanal + Water + Nicotinamide adenine dinucleotide -> 4-Aminobutanoate + 2 proton + Nicotinamide adenine dinucleotide - reduced | cytosol | 1.2.1.-, 1.2.1.19, 1.2.1.3 | SA21200_RS07880 or SA21200_RS13290 | -
4-Aminobutyraldehyde:nad[c]+ oxidoreductase | 4-Aminobutanal + Water + Nicotinamide adenine dinucleotide phosphate <-> 4-Aminobutanoate + 2 proton + Nicotinamide adenine dinucleotide phosphate - reduced | cytosol | 1.2.1.3 | SA21200_RS13290 or SA21200_RS07880 | -
Aspartate 1-Decarboxylase | L-aspartate + proton -> beta-alanine + Carbon dioxide | cytosol | 4.1.1.11, 4.1.1.15 | 904730.3.103.peg | -
Beta-Aminopropion Aldehyde:NAD+ Oxidoreductase | beta-Aminopropion aldehyde + Water + Nicotinamide adenine dinucleotide -> beta-alanine + 2 proton + Nicotinamide adenine dinucleotide - reduced | cytosol | - | SA21200_RS13290 or SA21200_RS07880 | -

Subsystem: Beta-alanine metabolism